# Naphthalene degradation - Corynebacterium diphtheriae CDCE 8392
KEGG pathway cdd00626
Organism: Corynebacterium diphtheriae CDCE 8392 (Prokaryotes > Bacteria > Actinomycetota > Corynebacterium)
Genes are placed on KEGG's reference pathway by orthology. The organism may not use every step.
Class: Metabolism > Xenobiotics biodegradation and metabolism

[Reactions]
  1-Hydroxymethylnaphthalene => 1-Naphthaldehyde. 1-Hydroxymethylnaphthalene + NAD+ <=> 1-Naphthaldehyde + NADH + H+ (R06917, EC 1.1.1.1). Catalysed by alcohol dehydrogenase, propanol-preferring: adhA (CDCE8392_2008).
  (2-Naphthyl)methanol => 2-Naphthaldehyde. (2-Naphthyl)methanol + NAD+ <=> 2-Naphthaldehyde + NADH + H+ (R06927, EC 1.1.1.1). Catalysed by alcohol dehydrogenase, propanol-preferring: adhA.
